Fatty acid synthesis in Helicobacter pylori Hp H 5b
Subsystem of AGORA2 Helicobacter pylori Hp H 5b, a genome-scale metabolic model of Helicobacter pylori Hp H 5b, version 2.01. It holds 99 reactions and 6 genes.
Reactions are grouped by the subsystem they have in other AGORA2 strains.

1. 2-methylpropionyl-ACPmalonyl-[acyl-carrier-protein] C-acyltransferase (decarboxylating), EC 2.3.1.41
   2-methylpropionyl-ACP,isobutyryl-ACP + H+ + Malonyl-[acyl-carrier protein] -> 4-methyl-3-oxo-pentanoyl-ACP + acyl carrier protein + CO2  (cytoplasm)
   Genes: AYS03_RS01355 and AYS03_RS03005

2. 4-methyl-3-oxo-pentanoyl-ACPNADP+ oxidoreductase, EC 1.1.1.100
   4-methyl-3-oxo-pentanoyl-ACP + H+ + NADPH <-> 4-methyl-3-hydroxy-pentanoyl-ACP + NADP+  (cytoplasm)
   Genes: AYS03_RS03015 or AYS03_RS02490

3. 3-methylbutanoyl-ACPmalonyl-[acyl-carrier-protein] C-acyltransferase (decarboxylating), EC 2.3.1.41
   3-methylbutanoyl-ACP,isovaleryl-ACP + H+ + Malonyl-[acyl-carrier protein] -> 5-methyl-3-oxo-hexanoyl-ACP + acyl carrier protein + CO2  (cytoplasm)
   Genes: AYS03_RS03005 and AYS03_RS01355

4. 5-methyl-3-oxo-hexanoyl-ACPNADP+ oxidoreductase, EC 1.1.1.100
   5-methyl-3-oxo-hexanoyl-ACP + H+ + NADPH <-> 5-methyl-3-hydroxy-hexanoyl-ACP + NADP+  (cytoplasm)
   Genes: AYS03_RS03015 or AYS03_RS02490

5. 5-methyl-3-hydroxy-hexanoyl-ACP hydro-lyase, EC 4.2.1.59
   5-methyl-3-hydroxy-hexanoyl-ACP -> 5-methyl-trans-hex-2-enoyl-ACP + H2O  (cytoplasm)

6. 5-methyl-trans-hex-2-enoyl-ACPNAD+ oxidoreductase (A-specific), EC 1.3.1.9
   5-methyl-trans-hex-2-enoyl-ACP + H+ + NADH -> 5-methyl-hexanoyl-ACP + NAD+  (cytoplasm)
   Genes: AYS03_RS01320

7. 5-methyl-hexanoyl-ACPmalonyl-[acyl-carrier-protein] C-acyltransferase (decarboxylating), EC 2.3.1.41
   5-methyl-hexanoyl-ACP + H+ + Malonyl-[acyl-carrier protein] -> 7-methyl-3-oxo-octanoyl-ACP + acyl carrier protein + CO2  (cytoplasm)
   Genes: AYS03_RS01355 and AYS03_RS03005

8. 7-methyl-3-oxo-octanoyl-ACPNADP+ oxidoreductase, EC 1.1.1.100
   7-methyl-3-oxo-octanoyl-ACP + H+ + NADPH <-> 7-methyl-3-hydroxy-octanoyl-ACP + NADP+  (cytoplasm)
   Genes: AYS03_RS02490 or AYS03_RS03015

9. 7-methyl-3-hydroxy-octanoyl-ACP hydro-lyase, EC 4.2.1.59
   7-methyl-3-hydroxy-octanoyl-ACP -> 7-methyl-trans-oct-2-enoyl-ACP + H2O  (cytoplasm)

10. 7-methyl-trans-oct-2-enoyl-ACPNAD+ oxidoreductase (A-specific), EC 1.3.1.9
   7-methyl-trans-oct-2-enoyl-ACP + H+ + NADH -> 7-methyl-octanoyl-ACP + NAD+  (cytoplasm)
   Genes: AYS03_RS01320

11. 7-methyl-octanoyl-ACPmalonyl-[acyl-carrier-protein] C-acyltransferase (decarboxylating), EC 2.3.1.41
   7-methyl-octanoyl-ACP + H+ + Malonyl-[acyl-carrier protein] -> 9-methyl-3-oxo-decanoyl-ACP + acyl carrier protein + CO2  (cytoplasm)
   Genes: AYS03_RS03005 and AYS03_RS01355

12. 9-methyl-3-oxo-decanoyl-ACPNADP+ oxidoreductase, EC 1.1.1.100
   9-methyl-3-oxo-decanoyl-ACP + H+ + NADPH <-> 9-methyl-3-hydroxy-decanoyl-ACP + NADP+  (cytoplasm)
   Genes: AYS03_RS02490 or AYS03_RS03015

13. 9-methyl-3-hydroxy-decanoyl-ACP hydro-lyase, EC 4.2.1.59
   9-methyl-3-hydroxy-decanoyl-ACP -> 9-methyl-trans-dec-2-enoyl-ACP + H2O  (cytoplasm)

14. 9-methyl-trans-dec-2-enoyl-ACPNAD+ oxidoreductase (A-specific), EC 1.3.1.9
   9-methyl-trans-dec-2-enoyl-ACP + H+ + NADH -> 9-methyl-decanoyl-ACP + NAD+  (cytoplasm)
   Genes: AYS03_RS01320

15. 9-methyl-decanoyl-ACPmalonyl-[acyl-carrier-protein] C-acyltransferase (decarboxylating), EC 2.3.1.41
   9-methyl-decanoyl-ACP + H+ + Malonyl-[acyl-carrier protein] -> 11-methyl-3-oxo-dodecanoyl-ACP + acyl carrier protein + CO2  (cytoplasm)
   Genes: AYS03_RS03005 and AYS03_RS01355

16. 11-methyl-3-oxo-dodecanoyl-ACPNADP+ oxidoreductase, EC 1.1.1.100
   11-methyl-3-oxo-dodecanoyl-ACP + H+ + NADPH <-> 11-methyl-3-hydroxy-dodecanoyl-ACP + NADP+  (cytoplasm)
   Genes: AYS03_RS03015 or AYS03_RS02490

17. 11-methyl-3-hydroxy-dodecanoyl-ACP hydro-lyase, EC 4.2.1.59
   11-methyl-3-hydroxy-dodecanoyl-ACP -> 11-methyl-trans-dodec-2-enoyl-ACP + H2O  (cytoplasm)

18. 11-methyl-trans-dodec-2-enoyl-ACPNAD+ oxidoreductase (A-specific), EC 1.3.1.9
   11-methyl-trans-dodec-2-enoyl-ACP + H+ + NADH -> 11-methyl-dodecanoyl-ACP + NAD+  (cytoplasm)
   Genes: AYS03_RS01320

19. 11-methyl-dodecanoyl-ACPmalonyl-[acyl-carrier-protein] C-acyltransferase (decarboxylating), EC 2.3.1.41
   11-methyl-dodecanoyl-ACP + H+ + Malonyl-[acyl-carrier protein] -> 13-methyl-3-oxo-tetra-decanoyl-ACP + acyl carrier protein + CO2  (cytoplasm)
   Genes: AYS03_RS01355 and AYS03_RS03005

20. 13-methyl-3-oxo-tetra-decanoyl-ACPNADP+ oxidoreductase, EC 1.1.1.100
   13-methyl-3-oxo-tetra-decanoyl-ACP + H+ + NADPH <-> 13-methyl-3-hydroxy-tetra-decanoyl-ACP + NADP+  (cytoplasm)
   Genes: AYS03_RS02490 or AYS03_RS03015

21. 13-methyl-3-hydroxy-tetra-decanoyl-ACP hydro-lyase, EC 4.2.1.59
   13-methyl-3-hydroxy-tetra-decanoyl-ACP -> 13-methyl-trans-tetra-dec-2-enoyl-ACP + H2O  (cytoplasm)

22. 13-methyl-trans-tetra-dec-2-enoyl-ACPNAD+ oxidoreductase (A-specific), EC 1.3.1.9
   13-methyl-trans-tetra-dec-2-enoyl-ACP + H+ + NADH -> 13-methyl-tetra-decanoyl-ACP + NAD+  (cytoplasm)
   Genes: AYS03_RS01320

23. 13-methyl-tetra-decanoyl-ACPmalonyl-[acyl-carrier-protein] C-acyltransferase (decarboxylating), EC 2.3.1.41
   13-methyl-tetra-decanoyl-ACP + H+ + Malonyl-[acyl-carrier protein] -> 15-methyl-3-oxo-hexa-decanoyl-ACP + acyl carrier protein + CO2  (cytoplasm)
   Genes: AYS03_RS01355 and AYS03_RS03005

24. 15-methyl-3-oxo-hexa-decanoyl-ACPNADP+ oxidoreductase, EC 1.1.1.100
   15-methyl-3-oxo-hexa-decanoyl-ACP + H+ + NADPH <-> 15-methyl-3-hydroxy-hexa-decanoyl-ACP + NADP+  (cytoplasm)
   Genes: AYS03_RS03015 or AYS03_RS02490

25. 15-methyl-3-hydroxy-hexa-decanoyl-ACP hydro-lyase, EC 4.2.1.59
   15-methyl-3-hydroxy-hexa-decanoyl-ACP -> 15-methyl-trans-hexa-dec-2-enoyl-ACP + H2O  (cytoplasm)

26. 15-methyl-trans-hexa-dec-2-enoyl-ACPNAD+ oxidoreductase (A-specific), EC 1.3.1.9
   15-methyl-trans-hexa-dec-2-enoyl-ACP + H+ + NADH -> 15-methyl-hexa-decanoyl-ACP + NAD+  (cytoplasm)
   Genes: AYS03_RS01320

27. 4-methyl-3-oxo-hexanoyl-ACPmalonyl-[acyl-carrier-protein] C-acyltransferase (decarboxylating), EC 2.3.1.41
   2-methylbutanoyl-ACP,2-methylbutyryl-ACP + H+ + Malonyl-[acyl-carrier protein] -> 4-methyl-3-oxo-hexanoyl-ACP + acyl carrier protein + CO2  (cytoplasm)
   Genes: AYS03_RS03005 and AYS03_RS01355

28. 4-methyl-3-oxo-hexanoyl-ACPNADP+ oxidoreductase, EC 1.1.1.100
   4-methyl-3-oxo-hexanoyl-ACP + H+ + NADPH <-> 4-methyl-3-hydroxy-hexanoyl-ACP + NADP+  (cytoplasm)
   Genes: AYS03_RS02490 or AYS03_RS03015

29. 4-methyl-3-hydroxy-hexanoyl-ACP hydro-lyase, EC 4.2.1.59
   4-methyl-3-hydroxy-hexanoyl-ACP -> 4-methyl-trans-hex-2-enoyl-ACP + H2O  (cytoplasm)

30. 4-methyl-trans-hex-2-enoyl-ACPNAD+ oxidoreductase (A-specific), EC 1.3.1.9
   4-methyl-trans-hex-2-enoyl-ACP + H+ + NADH -> 4-methyl-hexanoyl-ACP + NAD+  (cytoplasm)
   Genes: AYS03_RS01320

31. 4-methyl-hexanoyl-ACPmalonyl-[acyl-carrier-protein] C-acyltransferase (decarboxylating), EC 2.3.1.41
   4-methyl-hexanoyl-ACP + H+ + Malonyl-[acyl-carrier protein] -> 6-methyl-3-oxo-octanoyl-ACP + acyl carrier protein + CO2  (cytoplasm)
   Genes: AYS03_RS01355 and AYS03_RS03005

32. 6-methyl-3-oxo-octanoyl-ACPNADP+ oxidoreductase, EC 1.1.1.100
   6-methyl-3-oxo-octanoyl-ACP + H+ + NADPH <-> 6-methyl-3-hydroxy-octanoyl-ACP + NADP+  (cytoplasm)
   Genes: AYS03_RS03015 or AYS03_RS02490

33. 6-methyl-3-hydroxy-octanoyl-ACP hydro-lyase, EC 4.2.1.59
   6-methyl-3-hydroxy-octanoyl-ACP -> 6-methyl-trans-oct-2-enoyl-ACP + H2O  (cytoplasm)

34. 6-methyl-trans-oct-2-enoyl-ACPNAD+ oxidoreductase (A-specific), EC 1.3.1.9
   6-methyl-trans-oct-2-enoyl-ACP + H+ + NADH -> 6-methyl-octanoyl-ACP + NAD+  (cytoplasm)
   Genes: AYS03_RS01320

35. 6-methyl-octanoyl-ACPmalonyl-[acyl-carrier-protein] C-acyltransferase (decarboxylating), EC 2.3.1.41
   6-methyl-octanoyl-ACP + H+ + Malonyl-[acyl-carrier protein] -> 8-methyl-3-oxo-decanoyl-ACP + acyl carrier protein + CO2  (cytoplasm)
   Genes: AYS03_RS01355 and AYS03_RS03005

36. 8-methyl-3-oxo-decanoyl-ACPNADP+ oxidoreductase, EC 1.1.1.100
   8-methyl-3-oxo-decanoyl-ACP + H+ + NADPH <-> 8-methyl-3-hydroxy-decanoyl-ACP + NADP+  (cytoplasm)
   Genes: AYS03_RS03015 or AYS03_RS02490

37. 8-methyl-3-hydroxy-decanoyl-ACP hydro-lyase, EC 4.2.1.59
   8-methyl-3-hydroxy-decanoyl-ACP -> 8-methyl-trans-dec-2-enoyl-ACP + H2O  (cytoplasm)

38. 8-methyl-trans-dec-2-enoyl-ACPNAD+ oxidoreductase (A-specific), EC 1.3.1.9
   8-methyl-trans-dec-2-enoyl-ACP + H+ + NADH -> 8-methyl-decanoyl-ACP + NAD+  (cytoplasm)
   Genes: AYS03_RS01320

39. 8-methyl-decanoyl-ACPmalonyl-[acyl-carrier-protein] C-acyltransferase (decarboxylating), EC 2.3.1.41
   8-methyl-decanoyl-ACP + H+ + Malonyl-[acyl-carrier protein] -> 10-methyl-3-oxo-dodecanoyl-ACP + acyl carrier protein + CO2  (cytoplasm)
   Genes: AYS03_RS01355 and AYS03_RS03005

40. 10-methyl-3-oxo-dodecanoyl-ACPNADP+ oxidoreductase, EC 1.1.1.100
   10-methyl-3-oxo-dodecanoyl-ACP + H+ + NADPH <-> 10-methyl-3-hydroxy-dodecanoyl-ACP + NADP+  (cytoplasm)
   Genes: AYS03_RS02490 or AYS03_RS03015

41. 10-methyl-3-hydroxy-dodecanoyl-ACP hydro-lyase, EC 4.2.1.59
   10-methyl-3-hydroxy-dodecanoyl-ACP -> 10-methyl-trans-dodec-2-enoyl-ACP + H2O  (cytoplasm)

42. 10-methyl-trans-dodec-2-enoyl-ACPNAD+ oxidoreductase (A-specific), EC 1.3.1.9
   10-methyl-trans-dodec-2-enoyl-ACP + H+ + NADH -> 10-methyl-dodecanoyl-ACP + NAD+  (cytoplasm)
   Genes: AYS03_RS01320

43. 10-methyl-dodecanoyl-ACPmalonyl-[acyl-carrier-protein] C-acyltransferase (decarboxylating), EC 2.3.1.41
   10-methyl-dodecanoyl-ACP + H+ + Malonyl-[acyl-carrier protein] -> 12-methyl-3-oxo-tetra-decanoyl-ACP + acyl carrier protein + CO2  (cytoplasm)
   Genes: AYS03_RS03005 and AYS03_RS01355

44. 12-methyl-3-oxo-tetra-decanoyl-ACPNADP+ oxidoreductase, EC 1.1.1.100
   12-methyl-3-oxo-tetra-decanoyl-ACP + H+ + NADPH <-> 12-methyl-3-hydroxy-tetra-decanoyl-ACP + NADP+  (cytoplasm)
   Genes: AYS03_RS02490 or AYS03_RS03015

45. 12-methyl-3-hydroxy-tetra-decanoyl-ACP hydro-lyase, EC 4.2.1.59
   12-methyl-3-hydroxy-tetra-decanoyl-ACP -> 12-methyl-trans-tetra-dec-2-enoyl-ACP + H2O  (cytoplasm)

46. 12-methyl-trans-tetra-dec-2-enoyl-ACPNAD+ oxidoreductase (A-specific), EC 1.3.1.9
   12-methyl-trans-tetra-dec-2-enoyl-ACP + H+ + NADH -> 12-methyl-tetra-decanoyl-ACP + NAD+  (cytoplasm)
   Genes: AYS03_RS01320

47. 12-methyl-tetra-decanoyl-ACPmalonyl-[acyl-carrier-protein] C-acyltransferase (decarboxylating), EC 2.3.1.41
   12-methyl-tetra-decanoyl-ACP + H+ + Malonyl-[acyl-carrier protein] -> 14-methyl-3-oxo-hexa-decanoyl-ACP + acyl carrier protein + CO2  (cytoplasm)
   Genes: AYS03_RS03005 and AYS03_RS01355

48. 14-methyl-3-oxo-hexa-decanoyl-ACPNADP+ oxidoreductase, EC 1.1.1.100
   14-methyl-3-oxo-hexa-decanoyl-ACP + H+ + NADPH <-> 14-methyl-3-hydroxy-hexa-decanoyl-ACP + NADP+  (cytoplasm)
   Genes: AYS03_RS02490 or AYS03_RS03015

49. 14-methyl-3-hydroxy-hexa-decanoyl-ACP hydro-lyase, EC 4.2.1.59
   14-methyl-3-hydroxy-hexa-decanoyl-ACP -> 14-methyl-trans-hexa-dec-2-enoyl-ACP + H2O  (cytoplasm)

50. 14-methyl-trans-hexa-dec-2-enoyl-ACPNAD+ oxidoreductase (A-specific), EC 1.3.1.9
   14-methyl-trans-hexa-dec-2-enoyl-ACP + H+ + NADH -> 14-methyl-hexa-decanoyl-ACP + NAD+  (cytoplasm)
   Genes: AYS03_RS01320

51. 10-methyl-trans-undec-2-enoyl-ACPNAD+ oxidoreductase (A-specific), EC 1.3.1.9
   10-methyl-trans-undec-2-enoyl-ACP + H+ + NADH -> 10-methyl-undecanoyl-ACP + NAD+  (cytoplasm)
   Genes: AYS03_RS01320

52. 10-methyl-undecanoyl-ACPmalonyl-[acyl-carrier-protein] C-acyltransferase (decarboxylating), EC 2.3.1.41
   10-methyl-undecanoyl-ACP + H+ + Malonyl-[acyl-carrier protein] -> 12-methyl-3-oxo-tridecanoyl-ACP + acyl carrier protein + CO2  (cytoplasm)
   Genes: AYS03_RS01355 and AYS03_RS03005

53. 12-methyl-3-oxo-tridecanoyl-ACPNADP+ oxidoreductase, EC 1.1.1.100
   12-methyl-3-oxo-tridecanoyl-ACP + H+ + NADPH <-> 12-methyl-3-hydroxy-tridecanoyl-ACP + NADP+  (cytoplasm)
   Genes: AYS03_RS02490 or AYS03_RS03015

54. 12-methyl-trans-tridec-2-enoyl-ACPNAD+ oxidoreductase (A-specific), EC 1.3.1.9
   12-methyl-trans-tridec-2-enoyl-ACP + H+ + NADH -> 12-methyl-tridecanoyl-ACP + NAD+  (cytoplasm)
   Genes: AYS03_RS01320

55. 12-methyl-tridecanoyl-ACPmalonyl-[acyl-carrier-protein] C-acyltransferase (decarboxylating), EC 2.3.1.41
   12-methyl-tridecanoyl-ACP + H+ + Malonyl-[acyl-carrier protein] -> 14-methyl-3-oxo-pentadecanoyl-ACP + acyl carrier protein + CO2  (cytoplasm)
   Genes: AYS03_RS03005 and AYS03_RS01355

56. 14-methyl-3-oxo-pentadecanoyl-ACPNADP+ oxidoreductase, EC 1.1.1.100
   14-methyl-3-oxo-pentadecanoyl-ACP + H+ + NADPH <-> 14-methyl-3-hydroxy-pentadecanoyl-ACP + NADP+  (cytoplasm)
   Genes: AYS03_RS02490 or AYS03_RS03015

57. 14-methyl-trans-pentadec-2-enoyl-ACPNAD+ oxidoreductase (A-specific), EC 1.3.1.9
   14-methyl-trans-pentadec-2-enoyl-ACP + H+ + NADH -> 14-methyl-pentadecanoyl-ACP + NAD+  (cytoplasm)
   Genes: AYS03_RS01320

58. 4-methyl-trans-pent-2-enoyl-ACPNAD+ oxidoreductase (A-specific), EC 1.3.1.9
   4-methyl-trans-pent-2-enoyl-ACP + H+ + NADH -> 4-methyl-pentanoyl-ACP + NAD+  (cytoplasm)
   Genes: AYS03_RS01320

59. 4-methyl-pentanoyl-ACPmalonyl-[acyl-carrier-protein] C-acyltransferase (decarboxylating), EC 2.3.1.41
   4-methyl-pentanoyl-ACP + H+ + Malonyl-[acyl-carrier protein] -> 6-methyl-3-oxo-heptanoyl-ACP + acyl carrier protein + CO2  (cytoplasm)
   Genes: AYS03_RS03005 and AYS03_RS01355

60. 6-methyl-3-oxo-heptanoyl-ACPNADP+ oxidoreductase, EC 1.1.1.100
   6-methyl-3-oxo-heptanoyl-ACP + H+ + NADPH <-> 6-methyl-3-hydroxy-heptanoyl-ACP + NADP+  (cytoplasm)
   Genes: AYS03_RS02490 or AYS03_RS03015

61. 6-methyl-trans-hept-2-enoyl-ACPNAD+ oxidoreductase (A-specific), EC 1.3.1.9
   6-methyl-trans-hept-2-enoyl-ACP + H+ + NADH -> 6-methyl-heptanoyl-ACP + NAD+  (cytoplasm)
   Genes: AYS03_RS01320

62. 6-methyl-heptanoyl-ACPmalonyl-[acyl-carrier-protein] C-acyltransferase (decarboxylating), EC 2.3.1.41
   6-methyl-heptanoyl-ACP + H+ + Malonyl-[acyl-carrier protein] -> 8-methyl-3-oxo-nonanoyl-ACP + acyl carrier protein + CO2  (cytoplasm)
   Genes: AYS03_RS03005 and AYS03_RS01355

63. 8-methyl-3-oxo-nonanoyl-ACPNADP+ oxidoreductase, EC 1.1.1.100
   8-methyl-3-oxo-nonanoyl-ACP + H+ + NADPH <-> 8-methyl-3-hydroxy-nonanoyl-ACP + NADP+  (cytoplasm)
   Genes: AYS03_RS03015 or AYS03_RS02490

64. 8-methyl-trans-non-2-enoyl-ACPNAD+ oxidoreductase (A-specific), EC 1.3.1.9
   8-methyl-trans-non-2-enoyl-ACP + H+ + NADH -> 8-methyl-nonanoyl-ACP + NAD+  (cytoplasm)
   Genes: AYS03_RS01320

65. 8-methyl-nonanoyl-ACPmalonyl-[acyl-carrier-protein] C-acyltransferase (decarboxylating), EC 2.3.1.41
   8-methyl-nonanoyl-ACP + H+ + Malonyl-[acyl-carrier protein] -> 10-methyl-3-oxo-undecanoyl-ACP + acyl carrier protein + CO2  (cytoplasm)
   Genes: AYS03_RS03005 and AYS03_RS01355

66. 10-methyl-3-oxo-undecanoyl-ACPNADP+ oxidoreductase, EC 1.1.1.100
   10-methyl-3-oxo-undecanoyl-ACP + H+ + NADPH <-> 10-methyl-3-hydroxy-undecanoyl-ACP + NADP+  (cytoplasm)
   Genes: AYS03_RS03015 or AYS03_RS02490

67. beta-ketoacyl-ACP synthase, EC 2.3.1.41
   Acetyl-ACP + H+ + Malonyl-[acyl-carrier protein] -> acyl carrier protein + Acetoacetyl-ACP + CO2  (cytoplasm)
   Genes: AYS03_RS03005 and AYS03_RS01355

68. 3-oxoacyl-[acyl-carrier-protein] reductase (n-C4:0), EC 1.1.1.100
   Acetoacetyl-ACP + H+ + NADPH <-> (3R)-3-Hydroxyacyl-[acyl-carrier protein] + NADP+  (cytoplasm)
   Genes: AYS03_RS03015 or AYS03_RS02490 or WP_001160858.1

69. 3-hydroxyacyl-[acyl-carrier-protein] dehydratase (n-C4:0), EC 4.2.1.59
   (3R)-3-Hydroxyacyl-[acyl-carrier protein] -> But-2-enoyl-[acyl-carrier protein] + H2O  (cytoplasm)

70. enoyl-[acyl-carrier-protein] reductase (NADH) (n-C4:0), EC 1.3.1.9
   But-2-enoyl-[acyl-carrier protein] + H+ + NADH -> Butyryl-ACP (n-C4:0ACP) + NAD+  (cytoplasm)
   Genes: AYS03_RS01320

71. 3-oxoacyl-[acyl-carrier-protein] synthase (n-C6:0), EC 2.3.1.41
   Butyryl-ACP (n-C4:0ACP) + H+ + Malonyl-[acyl-carrier protein] -> 3-Oxohexanoyl-[acyl-carrier protein] + acyl carrier protein + CO2  (cytoplasm)
   Genes: AYS03_RS03005 and AYS03_RS01355

72. 3-oxoacyl-[acyl-carrier-protein] reductase (n-C6:0), EC 1.1.1.100
   3-Oxohexanoyl-[acyl-carrier protein] + H+ + NADPH <-> (R)-3-Hydroxyhexanoyl-[acyl-carrier protein] + NADP+  (cytoplasm)
   Genes: AYS03_RS03015 or AYS03_RS02490 or WP_001160858.1

73. 3-hydroxyacyl-[acyl-carrier-protein] dehydratase (n-C6:0), EC 4.2.1.59
   (R)-3-Hydroxyhexanoyl-[acyl-carrier protein] -> H2O + trans-Hex-2-enoyl-[acyl-carrier protein]  (cytoplasm)

74. enoyl-[acyl-carrier-protein] reductase (NADH) (n-C6:0), EC 1.3.1.9
   H+ + NADH + trans-Hex-2-enoyl-[acyl-carrier protein] -> Hexanoyl-ACP (n-C6:0ACP) + NAD+  (cytoplasm)
   Genes: AYS03_RS01320

75. 3-oxoacyl-[acyl-carrier-protein] synthase (n-C8:0), EC 2.3.1.41
   H+ + Hexanoyl-ACP (n-C6:0ACP) + Malonyl-[acyl-carrier protein] -> 3-Oxooctanoyl-[acyl-carrier protein] + acyl carrier protein + CO2  (cytoplasm)
   Genes: AYS03_RS03005 and AYS03_RS01355

76. 3-oxoacyl-[acyl-carrier-protein] reductase (n-C8:0), EC 1.1.1.100
   3-Oxooctanoyl-[acyl-carrier protein] + H+ + NADPH <-> (R)-3-Hydroxyoctanoyl-[acyl-carrier protein] + NADP+  (cytoplasm)
   Genes: AYS03_RS02490 or AYS03_RS03015 or WP_001160858.1

77. 3-hydroxyacyl-[acyl-carrier-protein] dehydratase (n-C8:0), EC 4.2.1.59
   (R)-3-Hydroxyoctanoyl-[acyl-carrier protein] -> H2O + trans-Oct-2-enoyl-[acyl-carrier protein]  (cytoplasm)

78. enoyl-[acyl-carrier-protein] reductase (NADH) (n-C8:0), EC 1.3.1.9
   H+ + NADH + trans-Oct-2-enoyl-[acyl-carrier protein] -> NAD+ + Octanoyl-ACP (n-C8:0ACP)  (cytoplasm)
   Genes: AYS03_RS01320

79. 3-oxoacyl-[acyl-carrier-protein] synthase (n-C10:0), EC 2.3.1.41
   H+ + Malonyl-[acyl-carrier protein] + Octanoyl-ACP (n-C8:0ACP) -> 3-Oxodecanoyl-[acyl-carrier protein] + acyl carrier protein + CO2  (cytoplasm)
   Genes: AYS03_RS03005 and AYS03_RS01355

80. 3-oxoacyl-[acyl-carrier-protein] reductase (n-C10:0), EC 1.1.1.100
   3-Oxodecanoyl-[acyl-carrier protein] + H+ + NADPH <-> (R)-3-Hydroxydecanoyl-[acyl-carrier protein] + NADP+  (cytoplasm)
   Genes: AYS03_RS03015 or AYS03_RS02490 or WP_001160858.1

81. 3-hydroxyacyl-[acyl-carrier-protein] dehydratase (n-C10:0), EC 4.2.1.59
   (R)-3-Hydroxydecanoyl-[acyl-carrier protein] -> H2O + trans-Dec-2-enoyl-[acyl-carrier protein]  (cytoplasm)

82. enoyl-[acyl-carrier-protein] reductase (NADH) (n-C10:0), EC 1.3.1.9
   H+ + NADH + trans-Dec-2-enoyl-[acyl-carrier protein] -> Decanoyl-ACP (n-C10:0ACP) + NAD+  (cytoplasm)
   Genes: AYS03_RS01320

83. 3-oxoacyl-[acyl-carrier-protein] synthase (n-C12:0), EC 2.3.1.41
   Decanoyl-ACP (n-C10:0ACP) + H+ + Malonyl-[acyl-carrier protein] -> 3-Oxododecanoyl-[acyl-carrier protein] + acyl carrier protein + CO2  (cytoplasm)
   Genes: AYS03_RS03005 and AYS03_RS01355

84. 3-oxoacyl-[acyl-carrier-protein] reductase (n-C12:0), EC 1.1.1.100
   3-Oxododecanoyl-[acyl-carrier protein] + H+ + NADPH <-> (R)-3-Hydroxydodecanoyl-[acyl-carrier protein] + NADP+  (cytoplasm)
   Genes: AYS03_RS02490 or AYS03_RS03015 or WP_001160858.1

85. 3-hydroxyacyl-[acyl-carrier-protein] dehydratase (n-C12:0), EC 4.2.1.59
   (R)-3-Hydroxydodecanoyl-[acyl-carrier protein] -> H2O + trans-Dodec-2-enoyl-[acyl-carrier protein]  (cytoplasm)

86. enoyl-[acyl-carrier-protein] reductase (NADH) (n-C12:0), EC 1.3.1.9
   H+ + NADH + trans-Dodec-2-enoyl-[acyl-carrier protein] -> Dodecanoyl-ACP (n-C12:0ACP) + NAD+  (cytoplasm)
   Genes: AYS03_RS01320

87. 3-oxoacyl-[acyl-carrier-protein] synthase (n-C14:0), EC 2.3.1.41
   Dodecanoyl-ACP (n-C12:0ACP) + H+ + Malonyl-[acyl-carrier protein] -> 3-Oxotetradecanoyl-[acyl-carrier protein] + acyl carrier protein + CO2  (cytoplasm)
   Genes: AYS03_RS01355 and AYS03_RS03005

88. 3-oxoacyl-[acyl-carrier-protein] reductase (n-C14:0), EC 1.1.1.100
   3-Oxotetradecanoyl-[acyl-carrier protein] + H+ + NADPH <-> (R)-3-Hydroxytetradecanoyl-[acyl-carrier protein] + NADP+  (cytoplasm)
   Genes: AYS03_RS03015 or AYS03_RS02490 or WP_001160858.1

89. 3-hydroxyacyl-[acyl-carrier-protein] dehydratase (n-C14:0), EC 4.2.1.59
   (R)-3-Hydroxytetradecanoyl-[acyl-carrier protein] -> H2O + trans-Tetradec-2-enoyl-[acyl-carrier protein]  (cytoplasm)

90. enoyl-[acyl-carrier-protein] reductase (NADH) (n-C14:0), EC 1.3.1.9
   H+ + NADH + trans-Tetradec-2-enoyl-[acyl-carrier protein] -> Myristoyl-ACP (n-C14:0ACP) + NAD+  (cytoplasm)
   Genes: AYS03_RS01320

91. 3-oxoacyl-[acyl-carrier-protein] synthase (n-C16:0), EC 2.3.1.41
   H+ + Malonyl-[acyl-carrier protein] + Myristoyl-ACP (n-C14:0ACP) -> 3-Oxohexadecanoyl-[acyl-carrier protein] + acyl carrier protein + CO2  (cytoplasm)
   Genes: AYS03_RS03005 and AYS03_RS01355

92. 3-oxoacyl-[acyl-carrier-protein] reductase (n-C16:0), EC 1.1.1.100
   3-Oxohexadecanoyl-[acyl-carrier protein] + H+ + NADPH <-> R-3-hydroxypalmitoyl-[acyl-carrier protein] + NADP+  (cytoplasm)
   Genes: AYS03_RS03015 or AYS03_RS02490 or WP_001160858.1

93. 3-hydroxyacyl-[acyl-carrier-protein] dehydratase (n-C16:0), EC 4.2.1.59
   R-3-hydroxypalmitoyl-[acyl-carrier protein] -> H2O + trans-Hexadec-2-enoyl-[acyl-carrier protein]  (cytoplasm)

94. enoyl-[acyl-carrier-protein] reductase (NADH) (n-C16:0), EC 1.3.1.9
   H+ + NADH + trans-Hexadec-2-enoyl-[acyl-carrier protein] -> NAD+ + Palmitoyl-ACP (n-C16:0ACP)  (cytoplasm)
   Genes: AYS03_RS01320

95. 3-oxoacyl-[acyl-carrier-protein] synthase (n-C18:0), EC 2.3.1.41
   H+ + Malonyl-[acyl-carrier protein] + Palmitoyl-ACP (n-C16:0ACP) -> 3-Oxooctadecanoyl-[acyl-carrier protein] + acyl carrier protein + CO2  (cytoplasm)
   Genes: AYS03_RS03005 and AYS03_RS01355

96. 3-oxoacyl-[acyl-carrier-protein] reductase (n-C18:0), EC 1.1.1.100
   3-Oxooctadecanoyl-[acyl-carrier protein] + H+ + NADPH <-> (R)-3-Hydroxyoctadecanoyl-[acyl-carrier protein] + NADP+  (cytoplasm)
   Genes: AYS03_RS03015 or AYS03_RS02490

97. 3-hydroxyacyl-[acyl-carrier-protein] dehydratase (n-C18:0), EC 4.2.1.59
   (R)-3-Hydroxyoctadecanoyl-[acyl-carrier protein] -> H2O + trans-octadec-2-enoyl-[acyl-carrier protein]  (cytoplasm)

98. enoyl-[acyl-carrier-protein] reductase (NADH) (n-C18:0), EC 1.3.1.9
   H+ + NADH + trans-octadec-2-enoyl-[acyl-carrier protein] -> NAD+ + Octadecanoyl-ACP (n-C18:0ACP)  (cytoplasm)
   Genes: AYS03_RS01320

99. Fatty Acid Synthase Polyunsaturated Fatty Acid Biosynthesis, EC 2.3.1.85
   3-Oxostearoyl-ACP + H+ + NADPH -> 3-Hydroxystearoyl-ACP + NADP+  (cytoplasm)
   Genes: WP_001160858.1

Genes: AYS03_RS03015, AYS03_RS02490, WP_001160858.1, AYS03_RS03005, AYS03_RS01355, AYS03_RS01320